Transport in Lactobacillus kefiranofaciens subsp. kefiranofaciens
Subsystem of KBase model GCF_000214785.1, a genome-scale metabolic model of Lactobacillus kefiranofaciens subsp. kefiranofaciens. It holds 49 reactions and 36 genes.
The model file names no subsystems; reactions are grouped by the subsystem or pathway that their identifiers have in BiGG, VMH, KEGG or MetaCyc, so a group may be only a fragment of its pathway.

- H2O [cytosol] + ATP [cytosol] + L-methionine R-oxide [extracellular space] -> ADP [cytosol] + Phosphate [cytosol] + H+ [cytosol] + L-methionine R-oxide [cytosol]. L-methionine R-oxide transport via ABC system, encoded by WANG_RS04155 and WANG_RS04165.
- H2O [cytosol] + ATP [cytosol] + Pb [cytosol] -> ADP [cytosol] + Phosphate [cytosol] + H+ [cytosol] + Pb [extracellular space]. Lead (Pb+2) ABC transporter, encoded by WANG_RS09300 and WANG_RS03480 and WANG_RS08085 and WANG_RS11645 and WANG_RS11640.
- Glycine [extracellular space] + H+ [extracellular space] <-> Glycine [cytosol] + H+ [cytosol]. glycine transport in/out via proton symport (EC 2.A.3.1.-), encoded by WANG_RS08680 and WANG_RS06550.
- H2O [cytosol] + ATP [cytosol] + L-alanylglycine [extracellular space] -> ADP [cytosol] + Phosphate [cytosol] + H+ [cytosol] + L-alanylglycine [cytosol]. oligopeptide-transporting ATPase (EC 3.6.3.23, 3.A.1.5.-), encoded by (WANG_RS02310 and WANG_RS09875) or (WANG_RS09865 and WANG_RS02320) or (WANG_RS02305 and WANG_RS09870) or (WANG_RS09850 and WANG_RS06770 and WANG_RS06415 and WANG_RS09845).
- H2O [cytosol] + ATP [cytosol] + ala-L-Thr-L [extracellular space] -> ADP [cytosol] + Phosphate [cytosol] + H+ [cytosol] + ala-L-Thr-L [cytosol]. Dipeptide transport via ABC system (ala-thr) (EC 3.A.1.5.-), encoded by (WANG_RS02310 and WANG_RS09875) or (WANG_RS09865 and WANG_RS02320) or (WANG_RS02305 and WANG_RS09870) or (WANG_RS06770 and WANG_RS06415 and WANG_RS09850 and WANG_RS09845).
- H2O [cytosol] + ATP [cytosol] + ala-L-glu-L [extracellular space] -> ADP [cytosol] + Phosphate [cytosol] + H+ [cytosol] + ala-L-glu-L [cytosol]. Dipeptide transport via ABC system (ala-glu) (EC 3.A.1.5.-), encoded by (WANG_RS02310 and WANG_RS09875) or (WANG_RS09865 and WANG_RS02320) or (WANG_RS02305 and WANG_RS09870) or (WANG_RS06415 and WANG_RS09850 and WANG_RS09845 and WANG_RS06770).
- Phosphoenolpyruvate [cytosol] + Salicin [extracellular space] <-> Pyruvate [cytosol] + Salicin-6P [cytosol]. salicin transport via PEP:Pyr PTS, encoded by WANG_RS05050 and WANG_RS05450.
- H+ [extracellular space] + L-Leucine [extracellular space] <-> H+ [cytosol] + L-Leucine [cytosol]. Branched chain amino acid:H+ symporter (Leucine), encoded by WANG_RS03115.
- H2O [cytosol] + ATP [cytosol] + Cys-Gly [extracellular space] -> ADP [cytosol] + Phosphate [cytosol] + H+ [cytosol] + Cys-Gly [cytosol]. oligopeptide-transporting ATPase (EC 3.6.3.23, 3.A.1.5.-), encoded by (WANG_RS02310 and WANG_RS09875) or (WANG_RS09865 and WANG_RS02320) or (WANG_RS02305 and WANG_RS09870) or (WANG_RS06770 and WANG_RS06415 and WANG_RS09850 and WANG_RS09845).
- H2O [cytosol] + ATP [cytosol] + Gly-Met [extracellular space] -> ADP [cytosol] + Phosphate [cytosol] + H+ [cytosol] + Gly-Met [cytosol]. oligopeptide-transporting ATPase (EC 3.6.3.23, 3.A.1.5.-), encoded by (WANG_RS02310 and WANG_RS09875) or (WANG_RS09865 and WANG_RS02320) or (WANG_RS02305 and WANG_RS09870) or (WANG_RS06415 and WANG_RS09850 and WANG_RS09845 and WANG_RS06770).
- 0.5 O2 [cytosol] + 2.5 H+ [cytosol] + Ubiquinol-8 [cytosol] -> H2O [cytosol] + 2.5 H+ [extracellular space] + Ubiquinone-8 [cytosol]. cytochrome oxidase bo3 (ubiquinol-8: 2.5 protons), encoded by (WANG_RS00980 and WANG_RS00985) or WANG_RS00990.
- H2O [cytosol] + ATP [cytosol] + ala-L-asp-L [extracellular space] -> ADP [cytosol] + Phosphate [cytosol] + H+ [cytosol] + ala-L-asp-L [cytosol]. oligopeptide-transporting ATPase (EC 3.6.3.23, 3.A.1.5.-), encoded by (WANG_RS02310 and WANG_RS09875) or (WANG_RS09865 and WANG_RS02320) or (WANG_RS02305 and WANG_RS09870) or (WANG_RS06770 and WANG_RS06415 and WANG_RS09850 and WANG_RS09845).
- H+ [extracellular space] + L-Isoleucine [extracellular space] <-> H+ [cytosol] + L-Isoleucine [cytosol]. Branched chain amino acid:H+ symporter (Isoleucine), encoded by WANG_RS03115.
- H2O [cytosol] + ATP [cytosol] + Gly-Phe [extracellular space] -> ADP [cytosol] + Phosphate [cytosol] + H+ [cytosol] + Gly-Phe [cytosol]. Gly-Phe ABC transporters (EC 3.A.1.5.-), encoded by (WANG_RS02310 and WANG_RS09875) or (WANG_RS09865 and WANG_RS02320) or (WANG_RS02305 and WANG_RS09870) or (WANG_RS06415 and WANG_RS09850 and WANG_RS09845 and WANG_RS06770).
- H+ [extracellular space] + D-Serine [extracellular space] <-> H+ [cytosol] + D-Serine [cytosol]. D-serine transport via proton symport (EC 2.A.3.1.-), encoded by WANG_RS08680 and WANG_RS06550.
- L-Serine [extracellular space] + H+ [extracellular space] <-> L-Serine [cytosol] + H+ [cytosol]. SERt2 (EC 2.A.42.-.-), encoded by WANG_RS08680 and WANG_RS06550.
- H2O [cytosol] + ATP [cytosol] + Gly-Cys [extracellular space] -> ADP [cytosol] + Phosphate [cytosol] + H+ [cytosol] + Gly-Cys [cytosol]. Gly-Cys ABC transporters (EC 3.A.1.5.-), encoded by (WANG_RS02310 and WANG_RS09875) or (WANG_RS09865 and WANG_RS02320) or (WANG_RS02305 and WANG_RS09870) or (WANG_RS06415 and WANG_RS09850 and WANG_RS09845 and WANG_RS06770).
- H+ [extracellular space] + XAN [extracellular space] <-> H+ [cytosol] + XAN [cytosol]. Xanthine ion-coupled transport (EC 2.A.40.-.-), encoded by WANG_RS10050.
- H2O [cytosol] + ATP [cytosol] + Gly-Gln [extracellular space] -> ADP [cytosol] + Phosphate [cytosol] + H+ [cytosol] + Gly-Gln [cytosol]. oligopeptide-transporting ATPase (EC 3.6.3.23, 3.A.1.5.-), encoded by (WANG_RS02310 and WANG_RS09875) or (WANG_RS09865 and WANG_RS02320) or (WANG_RS02305 and WANG_RS09870) or (WANG_RS09850 and WANG_RS06415 and WANG_RS09845 and WANG_RS06770).
- H+ [extracellular space] + Riboflavin [extracellular space] <-> H+ [cytosol] + Riboflavin [cytosol]. riboflavin transport in via proton symport, encoded by WANG_RS03870.
- H+ [extracellular space] + D-Alanine [extracellular space] <-> H+ [cytosol] + D-Alanine [cytosol]. D-alanine transport via proton symport (EC 2.A.3.1.-), encoded by (WANG_RS08680 and WANG_RS06550) or (WANG_RS08680 and WANG_RS06550).
- Arsenate [cytosol] -> Arsenate [extracellular space]. Arsenate transporter, encoded by WANG_RS09035.
- Zn2+ [cytosol] + H+ [extracellular space] + K+ [extracellular space] <-> Zn2+ [extracellular space] + H+ [cytosol] + K+ [cytosol]. ZN2t4, encoded by WANG_RS00180.
- H2O [cytosol] + ATP [cytosol] + Gly-Tyr [extracellular space] -> ADP [cytosol] + Phosphate [cytosol] + H+ [cytosol] + Gly-Tyr [cytosol]. Gly-Try ABC transporters (EC 3.A.1.5.-), encoded by (WANG_RS02310 and WANG_RS09875) or (WANG_RS09865 and WANG_RS02320) or (WANG_RS02305 and WANG_RS09870) or (WANG_RS06770 and WANG_RS06415 and WANG_RS09850 and WANG_RS09845).
- H+ [cytosol] + Na+ [extracellular space] <-> H+ [extracellular space] + Na+ [cytosol]. Proton sodium antiport, encoded by (WANG_RS09770 and WANG_RS08550) or (WANG_RS09770 and WANG_RS08550).
- Co2+ [cytosol] <-> Co2+ [extracellular space]. cobalt transport in/out via permease (no H+), encoded by WANG_RS06655.
- H2O [cytosol] + ATP [cytosol] + L-Methionine S-oxide [extracellular space] -> ADP [cytosol] + Phosphate [cytosol] + H+ [cytosol] + L-Methionine S-oxide [cytosol]. L-methionine S-oxide transport via ABC system, encoded by WANG_RS04155 and WANG_RS04165.
- H2O [cytosol] + ATP [cytosol] + Ala-Leu [extracellular space] -> ADP [cytosol] + Phosphate [cytosol] + H+ [cytosol] + Ala-Leu [cytosol]. oligopeptide-transporting ATPase (EC 3.6.3.23, 3.A.1.5.-), encoded by (WANG_RS02310 and WANG_RS09875) or (WANG_RS09865 and WANG_RS02320) or (WANG_RS02305 and WANG_RS09870) or (WANG_RS09850 and WANG_RS06770 and WANG_RS06415 and WANG_RS09845).
- H+ [extracellular space] + K+ [extracellular space] + Cd2+ [cytosol] <-> H+ [cytosol] + K+ [cytosol] + Cd2+ [extracellular space]. cadminum transport out via antiport, encoded by WANG_RS00180.
- H2O [cytosol] + ATP [cytosol] + gly-asp-L [extracellular space] -> ADP [cytosol] + Phosphate [cytosol] + H+ [cytosol] + gly-asp-L [cytosol]. oligopeptide-transporting ATPase (EC 3.6.3.23), encoded by (WANG_RS02310 and WANG_RS09875) or (WANG_RS09865 and WANG_RS02320) or (WANG_RS02305 and WANG_RS09870) or (WANG_RS06770 and WANG_RS06415 and WANG_RS09850 and WANG_RS09845).
- H+ [extracellular space] + HYXN [extracellular space] <-> H+ [cytosol] + HYXN [cytosol]. Hypoxanthine ion-coupled transport, encoded by WANG_RS08125 and WANG_RS08130 and WANG_RS08145.
- H2O [cytosol] + ATP [cytosol] + gly-pro-L [extracellular space] -> ADP [cytosol] + Phosphate [cytosol] + H+ [cytosol] + gly-pro-L [cytosol]. Dipeptide transport via ABC system (gly-pro-L) (EC 3.A.1.5.-), encoded by (WANG_RS02310 and WANG_RS09875) or (WANG_RS09865 and WANG_RS02320) or (WANG_RS02305 and WANG_RS09870) or (WANG_RS09850 and WANG_RS06770 and WANG_RS06415 and WANG_RS09845).
- H2O [cytosol] + ATP [cytosol] + Gly-Leu [extracellular space] -> ADP [cytosol] + Phosphate [cytosol] + H+ [cytosol] + Gly-Leu [cytosol]. Gly-Leu ABC transporters (EC 3.A.1.5.-), encoded by (WANG_RS02310 and WANG_RS09875) or (WANG_RS09865 and WANG_RS02320) or (WANG_RS02305 and WANG_RS09870) or (WANG_RS09850 and WANG_RS06415 and WANG_RS09845 and WANG_RS06770).
- O2 [extracellular space] <-> O2 [cytosol]. O2 transport via diffusion, no gene assigned.
- H2O [cytosol] + ATP [cytosol] + gly-glu-L [extracellular space] -> ADP [cytosol] + Phosphate [cytosol] + H+ [cytosol] + gly-glu-L [cytosol]. Dipeptide transport via ABC system (gly-glu), encoded by (WANG_RS02310 and WANG_RS09875) or (WANG_RS09865 and WANG_RS02320) or (WANG_RS02305 and WANG_RS09870) or (WANG_RS09850 and WANG_RS06770 and WANG_RS06415 and WANG_RS09845).
- H+ [extracellular space] + L-Valine [extracellular space] <-> H+ [cytosol] + L-Valine [cytosol]. L-valine transport in via proton symport, encoded by WANG_RS03115.
- H2O [cytosol] + ATP [cytosol] + Ala-Gln [extracellular space] -> ADP [cytosol] + Phosphate [cytosol] + H+ [cytosol] + Ala-Gln [cytosol]. oligopeptide-transporting ATPase (EC 3.6.3.23, 3.A.1.5.-), encoded by (WANG_RS02310 and WANG_RS09875) or (WANG_RS09865 and WANG_RS02320) or (WANG_RS02305 and WANG_RS09870) or (WANG_RS06770 and WANG_RS06415 and WANG_RS09850 and WANG_RS09845).
- H+ [extracellular space] + Uracil [extracellular space] <-> H+ [cytosol] + Uracil [cytosol]. Uracil permease (EC 2.A.40.-.-), encoded by WANG_RS05795.
- H2O [cytosol] + ATP [cytosol] + met-L-ala-L [extracellular space] -> ADP [cytosol] + Phosphate [cytosol] + H+ [cytosol] + met-L-ala-L [cytosol]. Dipeptide transport via ABC system (met-ala) (EC 3.A.1.5.-), encoded by (WANG_RS02310 and WANG_RS09875) or (WANG_RS09865 and WANG_RS02320) or (WANG_RS02305 and WANG_RS09870) or (WANG_RS09850 and WANG_RS06770 and WANG_RS06415 and WANG_RS09845).
- H2O [cytosol] + ATP [cytosol] + gly-asn-L [extracellular space] -> ADP [cytosol] + Phosphate [cytosol] + H+ [cytosol] + gly-asn-L [cytosol]. Dipeptide transport via ABC system (gly-asn) (EC 3.A.1.5.-), encoded by (WANG_RS02310 and WANG_RS09875) or (WANG_RS09865 and WANG_RS02320) or (WANG_RS02305 and WANG_RS09870) or (WANG_RS09850 and WANG_RS06770 and WANG_RS06415 and WANG_RS09845).
- H2O [cytosol] + ATP [cytosol] + Ala-His [extracellular space] -> ADP [cytosol] + Phosphate [cytosol] + H+ [cytosol] + Ala-His [cytosol]. oligopeptide-transporting ATPase (EC 3.6.3.23, 3.A.1.5.-), encoded by (WANG_RS02310 and WANG_RS09875) or (WANG_RS09865 and WANG_RS02320) or (WANG_RS02305 and WANG_RS09870) or (WANG_RS06415 and WANG_RS09850 and WANG_RS09845 and WANG_RS06770).
- CO2 [extracellular space] <-> CO2 [cytosol]. CO2 transporter via diffusion, no gene assigned.
- Sulfate [extracellular space] + H+ [extracellular space] -> Sulfate [cytosol] + H+ [cytosol]. sulfate transport in via proton symport (EC 2.A.53.-.-), no gene assigned.
- Cl- [extracellular space] -> Cl- [cytosol]. chlorideion transport out via diffusion, no gene assigned.
- NH3 [extracellular space] -> NH3 [cytosol]. Ammonia transport via diffusion, no gene assigned.
- H2O [cytosol] + ATP [cytosol] + Cu2+ [extracellular space] -> ADP [cytosol] + Phosphate [cytosol] + Cu2+ [cytosol] + H+ [cytosol]. Copper transport via ABC system, encoded by WANG_RS09300 and WANG_RS03480 and WANG_RS08085 and WANG_RS11645 and WANG_RS11640.
- H2O [cytosol] + ATP [cytosol] + Cu2+ [cytosol] -> ADP [cytosol] + Phosphate [cytosol] + Cu2+ [extracellular space] + H+ [cytosol]. Copper-transporting ATPase (EC 3.6.3.-, 3.6.3.4, 3.A.3.-.-), encoded by WANG_RS09300 and WANG_RS03480 and WANG_RS08085 and WANG_RS11645 and WANG_RS11640.
- H2O [cytosol] + ATP [cytosol] + Mg [extracellular space] -> ADP [cytosol] + Phosphate [cytosol] + H+ [cytosol] + Mg [cytosol]. Mg2+-importing ATPase (EC 3.6.3.2, 7.2.2.m), no gene assigned.
- Mg [cytosol] <-> Mg [extracellular space]. magnesium transport in/out via permease (no H+) (EC 1.A.35.-.-), encoded by WANG_RS06655.

Genes: WANG_RS04155, WANG_RS04165, WANG_RS09300, WANG_RS03480, WANG_RS08085, WANG_RS11645, WANG_RS11640, WANG_RS08680, WANG_RS06550, WANG_RS02310, WANG_RS09875, WANG_RS09865, WANG_RS02320, WANG_RS02305, WANG_RS09870, WANG_RS09850, WANG_RS06770, WANG_RS06415, WANG_RS09845, WANG_RS05050, WANG_RS05450, WANG_RS03115, WANG_RS00980, WANG_RS00985, WANG_RS00990, WANG_RS10050, WANG_RS03870, WANG_RS09035, WANG_RS00180, WANG_RS09770, WANG_RS08550, WANG_RS06655, WANG_RS08125, WANG_RS08130, WANG_RS08145, WANG_RS05795